One subsystem of AGORA2 Haemophilus influenzae F3047, a genome-scale metabolic model of Haemophilus influenzae F3047, version 2.01: 42 reactions and 17 genes.
Reactions are grouped by the subsystem they have in other AGORA2 strains.

- Acetyl-CoA + D-Glucosamine 1-phosphate => N-Acetyl-D-glucosamine 1-phosphate + CoA + H+ in the cytoplasm. glucosamine-1-phosphate N-acetyltransferase (EC 2.3.1.157), encoded by 935897.3.534_5_4.peg.
- ATP + Ammonium + Undecaprenyl-diphospho-N-acetylmuramoyl-(N-acetylglucosamine)-L-alanyl-D-glutamyl-L-lysyl-D-alanyl-D-alanine => ADP + H+ + phosphate + Undecaprenyl-diphospho-N-acetylmuramoyl-(N-acetylglucosamine)-L-alanyl-D-glutaminyl-L-lysyl-D-alanyl-D-alanine in the cytoplasm. glutamine synthetase (uaaAgld) (EC 6.3.1.2), encoded by HICON_RS01330.
- Glycerol 3-phosphate + fa6coa,Iso-C16:0 CoA Isohexadecanoyl-CoA <=> 1-hexadecanoyl-sn-glycerol 3-phosphate + CoA in the cytoplasm. Hexadecanoyl(palmitoyl)-glycerol-3-phosphate O-acyltransferase, encoded by HICON_RS01915 or (unknown gene and HICON_RS05015).
- D-Glucosamine 1-phosphate <=> D-Glucosamine 6-phosphate in the cytoplasm. phosphoglucosamine mutase (EC 5.4.2.10), encoded by 935897.3.1488_3.peg.
- Prenol-45n teichoic acid + 45 UDPglucose <=> 45 H+ + Prenol-45n teichoic acid-glucose substituted + 45 UDP in the cytoplasm. Polyglycerol-phosphate alpha-glucosyltransferase, encoded by HICON_RS06035.
- Glycerol 3-phosphate + Stearoyl-CoA (n-C18:0CoA) => 1-octadecanoyl-sn-glycerol 3-phosphate + CoA in the cytoplasm. Stearoyl-glycerol-3-phosphate O-acyltransferase, encoded by HICON_RS01915 or (HICON_RS05015 and unknown gene).
- Glycerol 3-phosphate + Tetradecanoyl-CoA (n-C14:0CoA) <=> 1-tetradecanoyl-sn-glycerol 3-phosphate + CoA in the cytoplasm. Tetradecanoyl-CoA(myristoyl)-glycerol-3-phosphate O-acyltransferase, encoded by HICON_RS01915 or (HICON_RS05015 and unknown gene).
- dTDP-4-dehydro-6-deoxy-alpha-D-glucose(2-) => dTDP-4-dehydro-6-deoxy-L-mannose(2-) in the cytoplasm. DTDP-4-Dehydrorhamnose 3, 5-Epimerase (EC 5.1.3.13), no gene assigned.
- Myristoyllipoteichoic acid (n=24), linked, unsubstituted + 24 UDPglucose <=> 24 H+ + Myristoyllipoteichoic acid (n=24), linked, glucose substituted + 24 UDP in the cytoplasm. Myristoyl-lipoteichoic acid synthesis n=24 linked glucose substituted, encoded by HICON_RS06035.
- Palmitoyllipoteichoic acid (n=24), linked, unsubstituted + 24 UDPglucose <=> 24 H+ + Palmitoyllipoteichoic acid (n=24), linked, glucose substituted + 24 UDP in the cytoplasm. Palmitoyl-lipoteichoic acid synthesis n=24 linked glucose substituted, encoded by HICON_RS06035.
- Stearoyllipoteichoic acid (n=24), linked, unsubstituted + 24 UDPglucose <=> 24 H+ + Stearoyllipoteichoic acid (n=24), linked, glucose substituted + 24 UDP in the cytoplasm. Stearoyl-lipoteichoic acsd synthesis n=24 linked glucose substituted, encoded by HICON_RS06035.
- Anteisopentadecanoyllipoteichoic acid (n=24), linked, unsubstituted + 24 UDPglucose <=> Anteisopentadecanoyllipoteichoic acid (n=24), linked, glucose substituted + 24 H+ + 24 UDP in the cytoplasm. Anteisopentadecanoyl-lipoteichoic acid synthesis n=24 linked glucose substituted, encoded by HICON_RS06035.
- Anteisoheptadecanoyllipoteichoic acid (n=24), linked, unsubstituted + 24 UDPglucose <=> Anteisoheptadecanoyllipoteichoic acid (n=24), linked, glucose substituted + 24 H+ + 24 UDP in the cytoplasm. Anteisoheptadecanoyl-lipoteichoic acid synthesis n=24 linked glucose substituted, encoded by HICON_RS06035.
- Isotetradecanoyllipoteichoic acid (n=24), linked, unsubstituted + 24 UDPglucose <=> 24 H+ + Isotetradecanoyllipoteichoic acid (n=24), linked, glucose substituted + 24 UDP in the cytoplasm. Isotetradecanoyl-lipoteichoic acid synthesis n=24 linked glucose substituted, encoded by HICON_RS06035.
- Isopentadecanoyllipoteichoic acid (n=24), linked, unsubstituted + 24 UDPglucose <=> 24 H+ + Isopentadecanoyllipoteichoic acid (n=24), linked, glucose substituted + 24 UDP in the cytoplasm. Isopentadecanoyl-lipoteichoic acid synthesis n=24 linked glucose substituted, encoded by HICON_RS06035.
- Isohexadecanoyllipoteichoic acid (n=24), linked, unsubstituted + 24 UDPglucose <=> 24 H+ + Isohexadecanoyllipoteichoic acid (n=24), linked, glucose substituted + 24 UDP in the cytoplasm. Isohexadecanoyl-lipoteichoic acid synthesis n=24 linked glucose substituted, encoded by HICON_RS06035.
- Isoheptadecanoyllipoteichoic acid (n=24), linked, unsubstituted + 24 UDPglucose <=> 24 H+ + Isoheptadecanoyllipoteichoic acid (n=24), linked, glucose substituted + 24 UDP in the cytoplasm. Isoheptadecanoyl-lipoteichoic acid synthesis n=24 linked glucose substituted, encoded by HICON_RS06035.
- Myristoyllipoteichoic acid (n=24), linked, unsubstituted + 24 UDP-N-acetyl-alpha-D-glucosamine(2-) <=> 24 H+ + Myristoyllipoteichoic acid (n=24), linked, N-acetyl-D-glucosamine + 24 UDP in the cytoplasm. myristoyl-lipoteichoic acid synthesis (n=24), linked, N-acetylglucosamine substituted (EC 2.7.8.-), encoded by HICON_RS05940.
- Palmitoyllipoteichoic acid (n=24), linked, unsubstituted + 24 UDP-N-acetyl-alpha-D-glucosamine(2-) <=> 24 H+ + Palmitoyllipoteichoic acid (n=24), linked, N-acetyl-D-glucosamine + 24 UDP in the cytoplasm. palmitoyl-lipoteichoic acid synthesis (n=24), linked, N-acetylglucosamine substituted (EC 2.7.8.-), encoded by HICON_RS05940.
- Stearoyllipoteichoic acid (n=24), linked, unsubstituted + 24 UDP-N-acetyl-alpha-D-glucosamine(2-) <=> 24 H+ + Stearoyllipoteichoic acid (n=24), linked, N-acetyl-D-glucosamine + 24 UDP in the cytoplasm. stearoyl-lipoteichoic acid synthesis (n=24), linked, N-acetylglucosamine substituted (EC 2.7.8.-), encoded by HICON_RS05940.
- Anteisopentadecanoyllipoteichoic acid (n=24), linked, unsubstituted + 24 UDP-N-acetyl-alpha-D-glucosamine(2-) <=> Anteisopentadecanoyllipoteichoic acid (n=24), linked, N-acetyl-D-glucosamine + 24 H+ + 24 UDP in the cytoplasm. anteisopentadecanoyl-lipoteichoic acid synthesis (n=24), linked, N-acetylglucosamine substituted (EC 2.7.8.-), encoded by HICON_RS05940.
- Anteisoheptadecanoyllipoteichoic acid (n=24), linked, unsubstituted + 24 UDP-N-acetyl-alpha-D-glucosamine(2-) <=> Anteisoheptadecanoyllipoteichoic acid (n=24), linked, N-acetyl-D-glucosamine + 24 H+ + 24 UDP in the cytoplasm. anteisoheptadecanoyl-lipoteichoic acid synthesis (n=24), linked, N-acetylglucosamine substituted (EC 2.7.8.-), encoded by HICON_RS05940.
- Isotetradecanoyllipoteichoic acid (n=24), linked, unsubstituted + 24 UDP-N-acetyl-alpha-D-glucosamine(2-) <=> 24 H+ + Isotetradecanoyllipoteichoic acid (n=24), linked, N-acetyl-D-glucosamine + 24 UDP in the cytoplasm. isotetradecanoyl-lipoteichoic acid synthesis (n=24), linked, N-acetylglucosamine substituted (EC 2.7.8.-), encoded by HICON_RS05940.
- Isopentadecanoyllipoteichoic acid (n=24), linked, unsubstituted + 24 UDP-N-acetyl-alpha-D-glucosamine(2-) <=> 24 H+ + Isopentadecanoyllipoteichoic acid (n=24), linked, N-acetyl-D-glucosamine + 24 UDP in the cytoplasm. isopentadecanoyl-lipoteichoic acid synthesis (n=24), linked, N-acetylglucosamine substituted (EC 2.7.8.-), encoded by HICON_RS05940.
- Isohexadecanoyllipoteichoic acid (n=24), linked, unsubstituted + 24 UDP-N-acetyl-alpha-D-glucosamine(2-) <=> 24 H+ + Isohexadecanoyllipoteichoic acid (n=24), linked, N-acetyl-D-glucosamine + 24 UDP in the cytoplasm. isohexadecanoyl-lipoteichoic acid synthesis (n=24), linked, N-acetylglucosamine substituted (EC 2.7.8.-), encoded by HICON_RS05940.
- Isoheptadecanoyllipoteichoic acid (n=24), linked, unsubstituted + 24 UDP-N-acetyl-alpha-D-glucosamine(2-) <=> 24 H+ + Isoheptadecanoyllipoteichoic acid (n=24), linked, N-acetyl-D-glucosamine + 24 UDP in the cytoplasm. isoheptadecanoyl-lipoteichoic acid synthesis (n=24), linked, N-acetylglucosamine substituted (EC 2.7.8.-), encoded by HICON_RS05940.
- H+ + NADPH + UDP-N-acetyl-3-O-(1-carboxyvinyl)-D-glucosamine => NADP+ + UDP-N-acetylmuramate in the cytoplasm. UDP-N-acetylenolpyruvoylglucosamine reductase (EC 1.1.1.158), encoded by HICON_RS05005.
- L-alanine + ATP + UDP-N-acetylmuramate => ADP + H+ + phosphate + UDP-N-acetylmuramoyl-L-alanine in the cytoplasm. UDP-N-acetylmuramoyl-L-alanine synthetase (EC 6.3.2.8), encoded by HICON_RS09290.
- ATP + D-Glutamate + UDP-N-acetylmuramoyl-L-alanine => ADP + H+ + phosphate + UDP-N-acetylmuramoyl-L-alanyl-D-glutamate in the cytoplasm. UDP-N-acetylmuramoyl-L-alanyl-D-glutamate synthetase (EC 6.3.2.9), encoded by HICON_RS09305.
- meso-2,6-Diaminoheptanedioate + ATP + UDP-N-acetylmuramoyl-L-alanyl-D-glutamate => ADP + H+ + phosphate + UDP-N-acetylmuramoyl-L-alanyl-D-gamma-glutamyl-meso-2,6-diaminopimelate in the cytoplasm. UDP-N-acetylmuramoyl-L-alanyl-D-glutamyl-meso-2,6-diaminopimelate synthetase (EC 6.3.2.13), encoded by HICON_RS09320.
- D-Alanyl-D-alanine + ATP + UDP-N-acetylmuramoyl-L-alanyl-D-gamma-glutamyl-meso-2,6-diaminopimelate => ADP + H+ + phosphate + UDP-N-acetylmuramoyl-L-alanyl-D-glutamyl-meso-2,6-diaminopimeloyl-D-alanyl-D-alanine in the cytoplasm. UDP-N-acetylmuramoyl-L-alanyl-D-glutamyl-meso-2,6-diaminopimeloyl-D-alanyl-D-alanine synthetase (EC 6.3.2.15), no gene assigned.
- Undecaprenyl phosphate + UDP-N-acetylmuramoyl-L-alanyl-D-glutamyl-meso-2,6-diaminopimeloyl-D-alanyl-D-alanine => Undecaprenyl-diphospho-N-acetylmuramoyl-L-alanyl-D-glutamyl-meso-2,6-diaminopimeloyl-D-alanyl-D-alanine + UMP in the cytoplasm. phospho-N-acetylmuramoyl-pentapeptide-transferase (meso-2,6-diaminopimelate) (EC 2.7.8.13), encoded by HICON_RS09310.
- UDP-N-acetyl-alpha-D-glucosamine(2-) + Undecaprenyl-diphospho-N-acetylmuramoyl-L-alanyl-D-glutamyl-meso-2,6-diaminopimeloyl-D-alanyl-D-alanine => H+ + Undecaprenyl-diphospho-N-acetylmuramoyl-(N-acetylglucosamine)-L-ala-D-glu-meso-2,6-diaminopimeloyl-D-ala-D-ala + UDP in the cytoplasm. UDP-N-acetylglucosamine-N-acetylmuramyl-(pentapeptide)pyrophosphoryl-undecaprenol N-acetylglucosamine transferase (EC 2.4.1.227), encoded by HICON_RS09295.
- ATP + Ammonium + Undecaprenyl-diphospho-N-acetylmuramoyl-(N-acetylglucosamine)-L-ala-D-glu-meso-2,6-diaminopimeloyl-D-ala-D-ala => ADP + H+ + phosphate + Undecaprenyl-diphospho-N-acetylmuramoyl-(N-acetylglucosamine)-L-alanyl-D-glutaminyl-meso-2,6-diaminopimeloyl-D-alanyl-D-alanine in the cytoplasm. glutamine synthetase (uaagmda) (EC 6.3.1.2), encoded by HICON_RS01330.
- Peptidoglycan polymer (n-1 subunits) + H+ + Undecaprenyl-diphospho-N-acetylmuramoyl-(N-acetylglucosamine)-L-ala-D-glu-meso-2,6-diaminopimeloyl-D-ala-D-ala => Peptidoglycan polymer (n subunits) + CO2 + Undecaprenyl diphosphate in the cytoplasm. Peptidoglycan subunit synthesis, encoded by HICON_RS05910 or HICON_RS03785.
- H2O + Undecaprenyl diphosphate => H+ + phosphate + Undecaprenyl phosphate in the cytoplasm. undecaprenyl-diphosphatase (EC 3.6.1.27), no gene assigned.
- UDP-N-acetyl-alpha-D-glucosamine(2-) + Undecaprenyl phosphate => UMP + Undecaprenyl diphospho N-acetyl-glucosamine in the cytoplasm. UDP-N-acetylglucosamine:undecaprenylphosphate N-acetylglucosamine -1-phosphate transferase (EC 2.7.8.33), encoded by HICON_RS05940.
- UDP-N-acetylmuramoyl-L-alanyl-gamma-D-glutamyl-L-lysyl-D-alanyl-D-alanine + Undecaprenyl phosphate => Undecaprenyl-diphospho-N-acetylmuramoyl-L-alanyl-gamma-D-glutamyl-L-lysyl-D-alanyl-D-alanine + UMP in the cytoplasm. phospho-N-acetylmuramoyl-pentapeptide-transferase (gamma-glutamate) (EC 2.7.8.13), encoded by HICON_RS09310.
- Undecaprenyl-diphospho-N-acetylmuramoyl-L-alanyl-gamma-D-glutamyl-L-lysyl-D-alanyl-D-alanine + UDP-N-acetyl-alpha-D-glucosamine(2-) => H+ + Undecaprenyl-diphospho-N-acetylmuramoyl-(N-acetylglucosamine)-L-alanyl-gamma-D-glutamyl-L-lysyl-D-alanyl-D-alanine + UDP in the cytoplasm. UDP-N-acetylglucosamine-N-acetylmuramyl-(pentapeptide)pyrophosphoryl-undecaprenol N-acetylglucosamine transferase (EC 2.4.1.227), encoded by HICON_RS09295.
- ATP + Ammonium + Undecaprenyl-diphospho-N-acetylmuramoyl-(N-acetylglucosamine)-L-alanyl-gamma-D-glutamyl-L-lysyl-D-alanyl-D-alanine => ADP + H+ + phosphate + Undecaprenyl-diphospho-N-acetylmuramoyl-(N-acetylglucosamine)-L-alanyl-D-isoglutaminyl-L-lysyl-D-alanyl-D-alanine in the cytoplasm. glutamine synthetase (uaaGgla) (EC 6.3.1.2), encoded by HICON_RS01330.
- Farnesyl diphosphate + 8 Isopentenyl diphosphate => 8 Diphosphate + Undecaprenyl diphosphate in the cytoplasm. Undecaprenyl diphosphate synthase (EC 2.5.1.31), encoded by HICON_RS01060.
- 2-Octaprenyl-6-methoxy-1,4-benzoquinone + S-Adenosyl-L-methionine => 2-Octaprenyl-3-methyl-6-methoxy-1,4-benzoquinone + S-Adenosyl-L-homocysteine + H+ in the cytoplasm. URFGTT (EC 2.1.1.-), encoded by 935897.3.93_13.peg.

Subsystem: Cell wall biosynthesis